Alanine and Aspartate Metabolism in Escherichia coli O104:H4 (genome 1038927.40)
Subsystem of BiGGr 1038927_40, a genome-scale metabolic model of Escherichia coli O104:H4 (genome 1038927.40). It holds 8 reactions and 12 genes.
The model file names no subsystems; reactions are grouped by the subsystem or pathway that their identifiers have in BiGG, VMH, KEGG or MetaCyc, so a group may be only a fragment of its pathway.

1. alanine racemase (ALAR), EC 5.1.1.1
   L-alanine <=> D-alanine  (cytosol)
   Genes: IBJIGOLK_00132 or IBJIGOLK_03443

2. L-alanine transaminase (ALATA_L), EC 2.6.1.2
   2-oxoglutarate(2-) + L-alanine <=> L-glutamate(1-) + pyruvate  (cytosol)
   Genes: IBJIGOLK_01456 or IBJIGOLK_01570

3. aspartate transaminase (ASPTA), EC 2.6.1.1
   2-oxoglutarate(2-) + L-aspartate(1-) <=> L-glutamate(1-) + oxaloacetate(2-)  (cytosol)
   Genes: IBJIGOLK_04837 or IBJIGOLK_03444

4. L-asparaginase (ASNNpp), EC 3.5.1.1, 3.5.1.38, 3.5.5.4
   L-asparagine + H2O => L-aspartate(1-) + ammonium  (periplasm)
   Genes: IBJIGOLK_02146

5. L-aspartase (ASPT), EC 4.3.1.1
   L-aspartate(1-) => fumarate(2-) + ammonium  (cytosol)
   Genes: IBJIGOLK_03578

6. L-asparaginase (ASNN), EC 3.5.1.1, 3.5.1.38, 3.5.5.4
   L-asparagine + H2O => L-aspartate(1-) + ammonium  (cytosol)
   Genes: IBJIGOLK_00847 or IBJIGOLK_04736

7. asparagine synthetase (ASNS2), EC 6.3.1.1, 6.3.5.4
   L-aspartate(1-) + ATP(4-) + ammonium => adenosine 5'-monophosphate(2-) + L-asparagine + hydron + diphosphate(3-)  (cytosol)
   Genes: IBJIGOLK_03117 or IBJIGOLK_04518

8. asparagine synthase (glutamine-hydrolysing) (ASNS1), EC 6.3.5.4
   L-aspartate(1-) + ATP(4-) + L-glutamine + H2O => adenosine 5'-monophosphate(2-) + L-asparagine + L-glutamate(1-) + hydron + diphosphate(3-)  (cytosol)
   Genes: IBJIGOLK_04518

Genes: IBJIGOLK_00132, IBJIGOLK_03443, IBJIGOLK_01456, IBJIGOLK_01570, IBJIGOLK_04837, IBJIGOLK_03444, IBJIGOLK_03578, IBJIGOLK_00847, IBJIGOLK_04736, IBJIGOLK_03117, IBJIGOLK_04518, IBJIGOLK_02146